Pentose and glucuronate interconversions in Streptococcus pneumoniae GA47760
Subsystem of AGORA2 Streptococcus pneumoniae GA47760, a genome-scale metabolic model of Streptococcus pneumoniae GA47760, version 2.01. It holds 6 reactions and 4 genes.

reaction | equation | compartment | EC | gene rule | PMID
L-arabinitol:NADP oxidoreductase | L-arabinitol + NADP+ <-> L-arabinose + H+ + NADPH | cytosol | 1.1.1.21 | CN41_RS09450 | -
L-arabinose isomerase | L-arabinose <-> L-Ribulose | cytosol | 5.3.1.4 | - | -
2-dehydro-3-deoxygluconokinase | 2-Dehydro-3-deoxy-D-gluconate + ATP -> 2-Dehydro-3-deoxy-D-gluconate 6-phosphate + ADP + H+ | cytosol | 2.7.1.178, 2.7.1.45 | CN41_RS04345 | -
L-ribulose-5-phosphate 3-epimerase | L-Ribulose 5-phosphate <-> L-Xylulose 5-phosphate | cytosol | 5.1.3.22, 5.-.-.- | 760846.3.1783_38.peg | -
L-ribulose-phosphate 4-epimerase | L-Ribulose 5-phosphate <-> D-xylulose 5-phosphate(2-) | cytosol | 5.1.3.4 | CN41_RS12140 | -
xylose isomerase | aldehydo-D-xylose <-> D-xylulose | cytosol | 5.3.1.5 | - | -